# Ubiquinone and other terpenoid-quinone biosynthesis - Mycobacterium tuberculosis F11
KEGG pathway mtf00130
Organism: Mycobacterium tuberculosis F11 (Prokaryotes > Bacteria > Actinomycetota > Mycobacterium)
The steps and any description are KEGG's general ones. This genome's genes are matched to them by orthology.
Class: Metabolism > Metabolism of cofactors and vitamins

Ubiquinone (UQ), also called coenzyme Q, and plastoquinone (PQ) are electron carriers in oxidative phosphorylation and photosynthesis, respectively. The quinoid nucleus of ubiquinone is derived from the shikimate pathway; 4-hydroxybenzoate is directly formed from chorismate in bacteria, while it can be formed from either chorismate or tyrosine in yeast. The following biosynthesis of terpenoid moiety involves reactions of prenylation, decarboxylation, and three hydroxylations alternating with three methylations. The order of these reactions are somewhat different between bacteria and yeast. Phylloquinone (vitamin K1), menaquinone (vitamin K2), and tocopherol (vitamin E) are fat-soluble vitamins. Phylloquinone is a compound present in all photosynthetic plants serving as a cofactor for photosystem I-mediated electron transport. Menaquinone is an obligatory component of the electron-transfer pathway in bacteria.

Menaquinone biosynthesis, chorismate (+ polyprenyl-PP) => menaquinol (module M00116, partly present)
(1) Chorismate <=> Isochorismate (R01717, EC 5.4.4.2). Catalysed by isochorismate synthase: TBFG_13241.
(2) Isochorismate => 2-Succinyl-5-enolpyruvyl-6-hydroxy-3-cyclohexene-1-carboxylate. Isochorismate + 2-Oxoglutarate <=> 2-Succinyl-5-enolpyruvyl-6-hydroxy-3-cyclohexene-1-carboxylate + CO2 (R08165, EC 2.2.1.9). Catalysed by 2-succinyl-5-enolpyruvyl-6-hydroxy-3-cyclohexene-1-carboxylate synthase: TBFG_10565.
(3) 2-Succinyl-5-enolpyruvyl-6-hydroxy-3-cyclohexene-1-carboxylate => (1R,6R)-6-Hydroxy-2-succinylcyclohexa-2,4-diene-1-carboxylate. Reaction R08166. No gene is listed for this step.
(4) (1R,6R)-6-Hydroxy-2-succinylcyclohexa-2,4-diene-1-carboxylate => 2-Succinylbenzoate. 2-Succinylbenzoate + H2O <=> (1R,6R)-6-Hydroxy-2-succinylcyclohexa-2,4-diene-1-carboxylate (R04031, EC 4.2.1.113). Catalysed by o-succinylbenzoate synthase: TBFG_10563.
(5) 2-Succinylbenzoate => 2-Succinylbenzoyl-CoA. ATP + 2-Succinylbenzoate + CoA <=> AMP + Diphosphate + 2-Succinylbenzoyl-CoA (R04030, EC 6.2.1.26). Catalysed by o-succinylbenzoate---CoA ligase: TBFG_10553.
(6) 2-Succinylbenzoyl-CoA <=> 1,4-Dihydroxy-2-naphthoyl-CoA. 2-Succinylbenzoyl-CoA <=> 1,4-Dihydroxy-2-naphthoyl-CoA + H2O (R07263, EC 4.1.3.36). Catalysed by naphthoate synthase: TBFG_10559.
(7) 1,4-Dihydroxy-2-naphthoyl-CoA => 1,4-Dihydroxy-2-naphthoate. 1,4-Dihydroxy-2-naphthoyl-CoA + H2O <=> 1,4-Dihydroxy-2-naphthoate + CoA (R07262, EC 3.1.2.28). Catalysed by 1,4-dihydroxy-2-naphthoyl-CoA hydrolase: TBFG_11875.
(8) 1,4-Dihydroxy-2-naphthoate + all-trans-Polyprenyl diphosphate => Demethylmenaquinol. all-trans-Polyprenyl diphosphate + 1,4-Dihydroxy-2-naphthoate <=> Demethylmenaquinol + Diphosphate + CO2 (R10757, EC 2.5.1.74). Catalysed by 1,4-dihydroxy-2-naphthoate polyprenyltransferase: TBFG_10545.
(9) Demethylmenaquinol => Menaquinol. Demethylmenaquinol + S-Adenosyl-L-methionine <=> Menaquinol + S-Adenosyl-L-homocysteine (R09736, EC 2.1.1.163). Catalysed by demethylmenaquinone methyltransferase / 2-methoxy-6-polyprenyl-1,4-benzoquinol methylase: TBFG_10568.

Further reactions
* 2-Methoxy-6-all-trans-polyprenyl-1,4-benzoquinol => 5-Methoxy-2-methyl-3-(all-trans-polyprenyl)benzene-1,4-diol. S-Adenosyl-L-methionine + 2-Methoxy-6-all-trans-polyprenyl-1,4-benzoquinol <=> S-Adenosyl-L-homocysteine + 5-Methoxy-2-methyl-3-(all-trans-polyprenyl)benzene-1,4-diol (R09737, EC 2.1.1.201). Catalysed by demethylmenaquinone methyltransferase / 2-methoxy-6-polyprenyl-1,4-benzoquinol methylase: TBFG_10568.
* Chorismate <=> 4-Hydroxybenzoate. 4-Hydroxybenzoate + Pyruvate <=> Chorismate (R01302, EC 4.1.3.40). Catalysed by chorismate lyase: TBFG_12963.
* 2-Polyprenyl-6-methoxy-1,4-benzoquinone + S-Adenosyl-L-methionine <=> 2-Polyprenyl-3-methyl-6-methoxy-1,4-benzoquinone + S-Adenosyl-L-homocysteine (R08774). Catalysed by demethylmenaquinone methyltransferase / 2-methoxy-6-polyprenyl-1,4-benzoquinol methylase: TBFG_10568.

Compounds on the reference map, across all species
L-Tyrosine; 4-Hydroxybenzoate; p-Coumaroyl-CoA; Chorismate; Geranyl diphosphate; Geranylgeranyl diphosphate; Ubiquinol; trans-Cinnamate; Homogentisate; 4-Coumarate; Menaquinone; Isochorismate; 3-(4-Hydroxyphenyl)pyruvate; Phylloquinone; alpha-Tocopherol; gamma-Tocopherol; 2-Succinylbenzoate; 4-Hydroxybenzoyl-CoA; 2-Succinylbenzoyl-CoA; Phylloquinol; 1,4-Dihydroxy-2-naphthoate; (R)-3-(4-Hydroxyphenyl)lactate; 4-(beta-D-Glucosyloxy)benzoate; all-trans-Nonaprenyl diphosphate; Phytyl diphosphate; 2-Polyprenylphenol; (1R,6R)-6-Hydroxy-2-succinylcyclohexa-2,4-diene-1-carboxylate; Menaquinol; all-trans-Polyprenyl diphosphate; 4-Hydroxy-3-polyprenylbenzoate; Vitamin K1 epoxide; Spirodilactone; Geranylhydroquinone; 2-Phytyl-1,4-naphthoquinone; delta-Tocopherol; beta-Tocopherol; alpha-Tocotrienol; beta-Tocotrienol; gamma-Tocotrienol; delta-Tocotrienol; 1,4-Dihydroxy-2-naphthoyl-CoA; 2-Methyl-6-phytylquinol; 2,3-Dimethyl-5-phytylquinol; 2-Succinyl-5-enolpyruvyl-6-hydroxy-3-cyclohexene-1-carboxylate; Plastoquinol-9; Futalosine; Dehypoxanthine futalosine; Cyclic dehypoxanthine futalosine; 1,4-Dihydroxy-6-naphthoate; Shikonin; 2-Polyprenyl-6-hydroxyphenol; 2-Polyprenyl-6-methoxyphenol; 3,4-Dihydroxy-5-polyprenylbenzoate; 3-Methoxy-4-hydroxy-5-polyprenylbenzoate; 2-Methyl-6-solanyl-1,4-benzoquinol; Geranyl-hydroxybenzoate; 3''-Hydroxy-geranylhydroquinone; Deoxyshikonin; Dihydroechinofuran; Dihydroshikonofuran; Demethylmenaquinol; 2-Methoxy-6-all-trans-polyprenyl-1,4-benzoquinol; 5-Methoxy-2-methyl-3-(all-trans-polyprenyl)benzene-1,4-diol; 2,3-Epoxymenaquinone; 6-Geranylgeranyl-2-methylbenzene-1,4-diol; 6-Geranylgeranyl-2,3-dimethylbenzene-1,4-diol; 3-[(1-Carboxyvinyl)oxy]benzoate; 6-Amino-6-deoxyfutalosine; Demethylphylloquinol; 3-Demethylubiquinol; 2-Carboxy-1,4-naphthoquinone

Related pathways
* Oxidative phosphorylation; Phenylalanine, tyrosine and tryptophan biosynthesis; Terpenoid backbone biosynthesis
